KBase model GCF_000146505.1: Porphyrin and chlorophyll metabolism
Organism: Fibrobacter succinogenes subsp. succinogenes S85
18 reactions and 9 genes.
The model file names no subsystems; reactions are grouped by the subsystem or pathway that their identifiers have in BiGG, VMH, KEGG or MetaCyc, so a group may be only a fragment of its pathway.

- 2 5-Aminolevulinate => 2 H2O + H+ + Porphobilinogen in the cytosol. 5-aminolevulinate hydro-lyase (adding 5-aminolevulinate and cyclizing; porphobilinogen-forming) (EC 4.2.1.24), encoded by FSU_RS01425. KEGG R00036.
- H2O + 4 Porphobilinogen => 4 NH3 + Hydroxymethylbilane in the cytosol. porphobilinogen:(4-[2-carboxyethyl]-3-[carboxymethyl]pyrrol-2-yl)methyltransferase (hydrolysing) (EC 2.5.1.61, 4.3.1.8), encoded by FSU_RS01445. KEGG R00084.
- Hydroxymethylbilane <=> H2O + UroporphyrinogenIII in the cytosol. Hydroxymethylbilane hydro-lyase(cyclizing) (EC 4.2.1.75), encoded by FSU_RS01435. KEGG R03165.
- 4 H+ + UroporphyrinogenIII => 4 CO2 + CoproporphyrinogenIII in the cytosol. Uroporphyrinogen-III carboxy-lyase (EC 4.1.1.37), no gene assigned. KEGG R03197.
- O2 + 2 H+ + CoproporphyrinogenIII <=> 2 H2O + 2 CO2 + ProtoporphyrinogenIX in the cytosol. Coproporphyrinogen:oxygen oxidoreductase(decarboxylating) (EC 1.3.3.3), encoded by FSU_RS12590. KEGG R03220.
- 3 O2 + 2 ProtoporphyrinogenIX => 6 H2O + 2 Protoporphyrin in the cytosol. Protoporphyrinogen-IX:oxygen oxidoreductase (EC 1.3.3.4), no gene assigned. KEGG R03222.
- Protoporphyrin + Fe2+ => Heme + 2 H+ in the cytosol. protoheme ferro-lyase (protoporphyrin-forming) (EC 4.99.1.1), no gene assigned. KEGG R00310.
- 5-Aminolevulinate <=> L-Glutamate1-semialdehyde in the cytosol. (S)-4-Amino-5-oxopentanoate 4,5-aminomutase (EC 5.4.3.8), encoded by FSU_RS01415. KEGG R02272.
- NADPH + H+ + L-Glutamyl-tRNA-Glu <=> NADP + L-Glutamate1-semialdehyde + tRNA-Glu in the cytosol. L-glutamate-semialdehyde: NADP+ oxidoreductase(L-glutamyl-tRNA(Glu)-forming) (EC 1.2.1.70), encoded by FSU_RS01450. KEGG R04109.
- ATP + L-Glutamate + tRNA-Glu => PPi + AMP + H+ + L-Glutamyl-tRNA-Glu in the cytosol. L-Glutamate:tRNA(Glu) ligase (AMP-forming) (EC 6.1.1.17, 6.1.1.24), encoded by FSU_RS05590. KEGG R05578.
- 2 H+ + Siroheme <=> Sirohydrochlorin + Fe2+ in the cytosol. S-Adenosyl-L-methionine:uroporphyrin-III C-methyltransferase (EC 4.99.1.4), encoded by FSU_RS01430. KEGG R02864.
- ATP + H+ + Cobinamide => Triphosphate + Adenosyl cobinamide in the cytosol. ATP:cobinamide Cobeta-adenosyltransferase (EC 2.5.1.17), no gene assigned. KEGG R07268.
- ATP + Adenosyl cobinamide => ADP + H+ + Adenosyl cobinamide phosphate in the cytosol. Adenosyl cobinamide kinase (EC 2.7.1.156), no gene assigned. KEGG R05221.
- GTP + Adenosyl cobinamide phosphate => PPi + H+ + Adenosylcobinamide-GDP in the cytosol. Adenosyl cobinamide phosphate guanyltransferase (EC 2.7.7.62), no gene assigned. KEGG R05222.
- alpha-Ribazole + Adenosylcobinamide-GDP => H+ + GMP + Calomide in the cytosol. Adenosylcobalamin 5'-phosphate synthase (EC 2.7.8.26), no gene assigned. KEGG R05223.
- Nicotinate ribonucleotide + Dimethylbenzimidazole => H+ + Niacin + alpha-Ribazole 5'-phosphate in the cytosol. Nicotinate-nucleotide:dimethylbenzimidazole phospho-D-ribosyltransferase (EC 2.4.2.21), no gene assigned. KEGG R04148.
- H2O + alpha-Ribazole 5'-phosphate => Phosphate + alpha-Ribazole in the cytosol. alpha-ribazole 5-phosphate phosphatase (EC 3.1.3.73), encoded by FSU_RS13915. KEGG R04594.
- NAD + Precorrin 2 => NADH + 2 H+ + Sirohydrochlorin in the cytosol. S-Adenosyl-L-methionine:uroporphyrin-III C-methyltransferase (EC 1.3.1.76), no gene assigned. KEGG R03947.

Genes: FSU_RS01445, FSU_RS01435, FSU_RS05590, FSU_RS01425, FSU_RS01415, FSU_RS13915, FSU_RS12590, FSU_RS01430, FSU_RS01450